Pathway: Nicotinate and nicotinamide metabolism - Helicobacter pylori OK113
KEGG pathway hpyo00760
Organism: Helicobacter pylori OK113 (Prokaryotes > Bacteria > Campylobacterota > Helicobacter)
Derived from the reference map by orthology, which does not show that the pathway is active here.
Class: Metabolism > Metabolism of cofactors and vitamins

NAD biosynthesis, aspartate => quinolinate => NAD (module M00115, partly present)
1. L-Aspartate => Iminoaspartate. Reaction R00481 or R07410 or R07407. No gene is listed for this step.
2. Iminoaspartate => Quinolinate. Quinolinate + 2 H2O + Orthophosphate <=> Iminoaspartate + Glycerone phosphate (R04292, EC 2.5.1.72). Catalysed by quinolinate synthase: nadA (HPOK113_0042).
3. Quinolinate => Nicotinate D-ribonucleotide. Nicotinate D-ribonucleotide + Diphosphate + CO2 <=> Quinolinate + 5-Phospho-alpha-D-ribose 1-diphosphate (R03348, EC 2.4.2.19). Catalysed by nicotinate-nucleotide pyrophosphorylase (carboxylating): nadC (HPOK113_0043).
4. Nicotinate D-ribonucleotide <=> Deamino-NAD+. ATP + Nicotinate D-ribonucleotide <=> Diphosphate + Deamino-NAD+ (R03005, EC 2.7.7.18). Catalysed by nicotinate-nucleotide adenylyltransferase: HPOK113_1287.
5. Deamino-NAD+ => NAD+. ATP + Deamino-NAD+ + Ammonia <=> AMP + Diphosphate + NAD+ (R00189, EC 6.3.1.5). Catalysed by NAD+ synthase: nadE (HPOK113_0337).

Further reactions
* Nicotinate D-ribonucleotide => Nicotinate D-ribonucleoside. Nicotinate D-ribonucleotide + H2O <=> Nicotinate D-ribonucleoside + Orthophosphate (R03346, EC 3.1.3.5). Catalysed by 5'/3'-nucleotidase: surE (HPOK113_0937).
* Nicotinate D-ribonucleoside <=> Nicotinate. Nicotinate D-ribonucleoside + Orthophosphate <=> Nicotinate + alpha-D-Ribose 1-phosphate + H+ (R02295, EC 2.4.2.1). Catalysed by purine-nucleoside phosphorylase: deoD (HPOK113_1137).
* Nicotinamide D-ribonucleotide <=> NAD+. ATP + Nicotinamide D-ribonucleotide <=> Diphosphate + NAD+ (R00137, EC 2.7.7.18). Catalysed by nicotinate-nucleotide adenylyltransferase: HPOK113_1287.
* NAD+ => NADP+. ATP + NAD+ <=> ADP + NADP+ (R00104, EC 2.7.1.23). Catalysed by NAD+ kinase: HPOK113_1460.
* NAD+ => Nicotinamide. NAD+ + Histone N6-acetyl-L-lysine + H2O <=> Nicotinamide + Histone-L-lysine + O-Acetyl-ADP-ribose + H+ (R10633, EC 2.3.1.286). Catalysed by NAD-dependent protein deacetylase/lipoamidase: HPOK113_1214.
* NAD+ => Nicotinamide. NAD+ + Protein N6-acetyl-L-lysine + H2O <=> Nicotinamide + Protein lysine + O-Acetyl-ADP-ribose + H+ (R10634, EC 2.3.1.286). Catalysed by NAD-dependent protein deacetylase/lipoamidase: HPOK113_1214.
* Nicotinamide D-ribonucleotide => Nicotinamide-beta-riboside. Nicotinamide D-ribonucleotide + H2O <=> Nicotinamide-beta-riboside + Orthophosphate (R02323, EC 3.1.3.5). Catalysed by 5'/3'-nucleotidase: surE.
* Nicotinamide-beta-riboside <=> Nicotinamide. Nicotinamide-beta-riboside + Orthophosphate <=> Nicotinamide + alpha-D-Ribose 1-phosphate (R02294, EC 2.4.2.1). Catalysed by purine-nucleoside phosphorylase: deoD.
